One subsystem of B_fragilis_NCTC9343 (cumbof/muODE), a genome-scale metabolic model of an organism or community that the file does not name: 50 reactions and 6 genes.

1. sucrose glucohydrolase, EC 3.2.1.26, 3.2.1.48
   H2O + Sucrose => D-Glucose + D-Fructose  (cytosol)
   Genes: NC_003228_3_3107 or NC_003228_3_3453 or NC_003228_3_4253

2. ATP:D-glucose 6-phosphotransferase, EC 2.7.1.1, 2.7.1.2
   ATP + D-Glucose => H+ + ADP + D-glucose-6-phosphate  (cytosol)
   Genes: NC_003228_3_484

3. alpha-D-Glucose 1-phosphate 1,6-phosphomutase, EC 5.4.2.2
   Glucose-1-phosphate <=> D-glucose-6-phosphate  (cytosol)
   Genes: NC_003228_3_1327

4. ITP:D-glucose 6-phosphotransferase, EC 2.7.1.1, 2.7.1.2
   D-Glucose + ITP => H+ + D-glucose-6-phosphate + IDP  (cytosol)
   Genes: NC_003228_3_484

5. dATP:D-glucose 6-phosphotransferase, EC 2.7.1.1, 2.7.1.2
   D-Glucose + dATP => H+ + D-glucose-6-phosphate + dADP  (cytosol)
   Genes: NC_003228_3_484

6. Amylomaltase (maltotriose), EC 3.2.1.33, 2.4.1.25
   Maltose + Amylotriose <=> D-Glucose + Maltotetraose  (cytosol)

7. Amylomaltase (maltotetraose), EC 3.2.1.33, 2.4.1.25
   Maltose + Maltotetraose <=> D-Glucose + Maltopentaose  (cytosol)

8. Amylomaltase (maltopentaose), EC 3.2.1.33, 2.4.1.25
   Maltose + Maltopentaose <=> D-Glucose + Maltohexaose  (cytosol)

9. Amylomaltase (maltohexaose), EC 3.2.1.33, 2.4.1.25
   Maltose + Maltohexaose <=> D-Glucose + Maltoheptaose  (cytosol)

10. ATP:D-fructose 6-phosphotransferase, EC 2.7.1.1, 2.7.1.2
   ATP + D-Fructose => H+ + ADP + D-fructose-6-phosphate  (cytosol)
   Genes: NC_003228_3_484

11. ITP:D-fructose 6-phosphotransferase, EC 2.7.1.1, 2.7.1.2
   D-Fructose + ITP => H+ + IDP + D-fructose-6-phosphate  (cytosol)
   Genes: NC_003228_3_484

12. dATP:D-fructose 6-phosphotransferase, EC 2.7.1.1, 2.7.1.2
   D-Fructose + dATP => H+ + D-fructose-6-phosphate + dADP  (cytosol)
   Genes: NC_003228_3_484

13. ATP:D-fructose 6-phosphotransferase, EC 2.7.1.1, 2.7.1.2
   ATP + D-Fructose => H+ + ADP + 6-O-phosphonato-beta-D-fructofuranose  (cytosol)
   Genes: NC_003228_3_484

14. ITP:D-fructose 6-phosphotransferase, EC 2.7.1.1, 2.7.1.2
   D-Fructose + ITP => H+ + IDP + 6-O-phosphonato-beta-D-fructofuranose  (cytosol)
   Genes: NC_003228_3_484

15. dATP:D-fructose 6-phosphotransferase, EC 2.7.1.1, 2.7.1.2
   D-Fructose + dATP => H+ + dADP + 6-O-phosphonato-beta-D-fructofuranose  (cytosol)
   Genes: NC_003228_3_484

16. D-Ribose 1,5-phosphomutase, EC 5.4.2.2
   Ribose 1-phosphate <=> ribose-5-phosphate  (cytosol)
   Genes: NC_003228_3_1327

17. ATP:D-mannose 6-phosphotransferase, EC 2.7.1.1, 2.7.1.2
   ATP + D-Mannose => H+ + ADP + D-mannose-6-phosphate  (cytosol)
   Genes: NC_003228_3_484

18. ITP:D-mannose 6-phosphotransferase, EC 2.7.1.1, 2.7.1.2
   ITP + D-Mannose => H+ + IDP + D-mannose-6-phosphate  (cytosol)
   Genes: NC_003228_3_484

19. dATP:D-mannose 6-phosphotransferase, EC 2.7.1.1, 2.7.1.2
   dATP + D-Mannose => H+ + D-mannose-6-phosphate + dADP  (cytosol)
   Genes: NC_003228_3_484

20. ATP:beta-D-glucose 6-phosphotransferase, EC 2.7.1.1, 2.7.1.2
   beta-D-Glucose + ATP => H+ + ADP + beta-D-Glucose 6-phosphate  (cytosol)
   Genes: NC_003228_3_484

21. alpha-D-glucose 1,6-phosphomutase, EC 5.4.2.2
   Glucose-1-phosphate <=> beta-D-Glucose 6-phosphate  (cytosol)
   Genes: NC_003228_3_1327

22. ATP:D-glucosamine 6-phosphotransferase, EC 2.7.1.1, 2.7.1.2
   ATP + GLUM => H+ + ADP + D-Glucosamine phosphate  (cytosol)
   Genes: NC_003228_3_484

23. ITP:D-glucosamine 6-phosphotransferase, EC 2.7.1.1, 2.7.1.2
   ITP + GLUM => H+ + IDP + D-Glucosamine phosphate  (cytosol)
   Genes: NC_003228_3_484

24. dATP:D-glucosamine 6-phosphotransferase, EC 2.7.1.1, 2.7.1.2
   dATP + GLUM => H+ + D-Glucosamine phosphate + dADP  (cytosol)
   Genes: NC_003228_3_484

25. ATP:D-hexose 6-phosphotransferase, EC 2.7.1.1, 2.7.1.2
   ATP + D-Hexose => ADP + D-Hexose 6-phosphate  (cytosol)
   Genes: NC_003228_3_484

26. ITP:D-hexose 6-phosphotransferase, EC 2.7.1.1, 2.7.1.2
   ITP + D-Hexose => IDP + D-Hexose 6-phosphate  (cytosol)
   Genes: NC_003228_3_484

27. dATP:D-hexose 6-phosphotransferase, EC 2.7.1.1, 2.7.1.2
   dATP + D-Hexose => dADP + D-Hexose 6-phosphate  (cytosol)
   Genes: NC_003228_3_484

28. ATP:D-hexose 6-phosphotransferase, EC 2.7.1.1, 2.7.1.2
   ATP + Sorbitol => H+ + ADP + Sorbitol 6-phosphate  (cytosol)
   Genes: NC_003228_3_484

29. ITP:D-hexose 6-phosphotransferase, EC 2.7.1.1, 2.7.1.2
   ITP + Sorbitol => H+ + IDP + Sorbitol 6-phosphate  (cytosol)
   Genes: NC_003228_3_484

30. dATP:D-hexose 6-phosphotransferase, EC 2.7.1.1, 2.7.1.2
   dATP + Sorbitol => H+ + dADP + Sorbitol 6-phosphate  (cytosol)
   Genes: NC_003228_3_484

31. alpha-D-Hexose 1-phosphate 1,6-phosphomutase, EC 5.4.2.2
   alpha-D-Hexose 1-phosphate <=> alpha-D-Hexose 6-phosphate  (cytosol)
   Genes: NC_003228_3_1327

32. 1,4-alpha-D-Glucan:orthophosphate alpha-D-glucosyltransferase, EC 2.4.1.1
   Phosphate + Starch => Glucose-1-phosphate + Amylose  (cytosol)
   Genes: NC_003228_3_2677

33. glycogen phosphorylase, EC 2.4.1.1
   Phosphate + branching glycogen <=> Glucose-1-phosphate + glycogen(n-1)branch  (cytosol)
   Genes: NC_003228_3_2677

34. ITP:D-glucose 6-phosphotransferase, EC 2.7.1.1, 2.7.1.2
   ITP + ALPHA-D-GLUCOSE => H+ + IDP + 6-O-phosphonato-alpha-D-glucopyranose  (cytosol)
   Genes: NC_003228_3_484

35. ITP:D-glucose 6-phosphotransferase, EC 2.7.1.1, 2.7.1.2
   beta-D-Glucose + ITP => H+ + IDP + beta-D-Glucose 6-phosphate  (cytosol)
   Genes: NC_003228_3_484

36. D-Ribose 1,5-phosphomutase, EC 5.4.2.2
   Ribose 1-phosphate <=> alpha-D-Ribose 5-phosphate  (cytosol)
   Genes: NC_003228_3_1327

37. dATP:D-glucose 6-phosphotransferase, EC 2.7.1.1, 2.7.1.2
   dATP + ALPHA-D-GLUCOSE => H+ + dADP + 6-O-phosphonato-alpha-D-glucopyranose  (cytosol)
   Genes: NC_003228_3_484

38. dATP:D-glucose 6-phosphotransferase, EC 2.7.1.1, 2.7.1.2
   beta-D-Glucose + dATP => H+ + dADP + beta-D-Glucose 6-phosphate  (cytosol)
   Genes: NC_003228_3_484

39. ATP:D-mannose 6-phosphotransferase, EC 2.7.1.1, 2.7.1.2
   ATP + ALPHA-D-MANNOSE => H+ + ADP + D-mannose-6-phosphate  (cytosol)
   Genes: NC_003228_3_484

40. ATP:D-mannose 6-phosphotransferase, EC 2.7.1.1, 2.7.1.2
   ATP + beta-D-Mannose => H+ + ADP + D-mannose-6-phosphate  (cytosol)
   Genes: NC_003228_3_484

41. ITP:D-mannose 6-phosphotransferase, EC 2.7.1.1, 2.7.1.2
   ITP + ALPHA-D-MANNOSE => H+ + IDP + D-mannose-6-phosphate  (cytosol)
   Genes: NC_003228_3_484

42. ITP:D-mannose 6-phosphotransferase, EC 2.7.1.1, 2.7.1.2
   ITP + beta-D-Mannose => H+ + IDP + D-mannose-6-phosphate  (cytosol)
   Genes: NC_003228_3_484

43. dATP:D-mannose 6-phosphotransferase, EC 2.7.1.1, 2.7.1.2
   dATP + ALPHA-D-MANNOSE => H+ + D-mannose-6-phosphate + dADP  (cytosol)
   Genes: NC_003228_3_484

44. dATP:D-mannose 6-phosphotransferase, EC 2.7.1.1, 2.7.1.2
   dATP + beta-D-Mannose => H+ + D-mannose-6-phosphate + dADP  (cytosol)
   Genes: NC_003228_3_484

45. ATP:alpha-D-glucose 6-phosphotransferase, EC 2.7.1.1, 2.7.1.2
   ATP + ALPHA-D-GLUCOSE => H+ + ADP + 6-O-phosphonato-alpha-D-glucopyranose  (cytosol)
   Genes: NC_003228_3_484

46. ATP:D-glucosamine 6-phosphotransferase, EC 2.7.1.1, 2.7.1.2
   ATP + beta-D-Glucosamine => H+ + ADP + D-Glucosamine phosphate  (cytosol)
   Genes: NC_003228_3_484

47. ITP:D-glucosamine 6-phosphotransferase, EC 2.7.1.1, 2.7.1.2
   ITP + beta-D-Glucosamine => H+ + IDP + D-Glucosamine phosphate  (cytosol)
   Genes: NC_003228_3_484

48. dATP:D-glucosamine 6-phosphotransferase, EC 2.7.1.1, 2.7.1.2
   dATP + beta-D-Glucosamine => H+ + D-Glucosamine phosphate + dADP  (cytosol)
   Genes: NC_003228_3_484

49. ATP:D-fructose 6-phosphotransferase, EC 2.7.1.1, 2.7.1.2
   ATP + FRUCTOSE => H+ + ADP + 6-O-phosphonato-beta-D-fructofuranose  (cytosol)
   Genes: NC_003228_3_484

50. R06185, EC 2.4.1.1
   Phosphate + Dextrin => Glucose-1-phosphate + Amylose  (cytosol)
   Genes: NC_003228_3_2677

Subsystem: glycogen degradation I